SRR9222033.asm1 (Gibbons-Lab/2021_microbiome_course_data): Riboflavin metabolism
Organism: an organism or community that the file does not name
3 reactions and 6 genes.
The model file names no subsystems; reactions are grouped by the subsystem or pathway that their identifiers have in BiGG, VMH, KEGG or MetaCyc, so a group may be only a fragment of its pathway.

1. Acid phosphatase (FMN) (ACP1_FMN), EC 3.1.3.102, 3.1.3.2
   FMN C17H19N4O9P + H2O → Phosphate + Riboflavin C17H20N4O6  (cytosol)
   Genes: k141_156_105 or k141_156_342
   Rhea 35587, 35588; KEGG R00548; MetaNetX MNXR95393

2. GTP cyclohydrolase II (GTPCII)
   GTP + 3 H2O → 2 5 Diamino 6 hydroxy 4 5 phosphoribosylamino pyrimidine + Formate + 2 H+ + Diphosphate  (cytosol)
   Genes: k141_171_139 or k141_171_594
   MetaNetX MNXR100454

3. Diaminohydroxyphosphoribosylaminopyrimidine deaminase (DHPPDA)
   2 5 Diamino 6 hydroxy 4 5 phosphoribosylamino pyrimidine + H2O + H+ → 5-Amino-6-(5'-phosphoribosylamino)uracil + Ammonium  (cytosol)
   Genes: k141_171_141 or k141_171_592
   MetaNetX MNXR97430